Pathway: Pinene, camphor and geraniol degradation - Enterobacter cloacae GGT036
KEGG pathway eclg00907
Organism: Enterobacter cloacae GGT036 (Prokaryotes > Bacteria > Enterobacteria > Enterobacter)
Derived from the reference map by orthology, which does not show that the pathway is active here.
Class: Metabolism > Metabolism of terpenoids and polyketides

## Reactions
  Geraniol => Geranial. Geraniol + NADP+ <=> Geranial + NADPH + H+ (R03581, EC 1.1.1.183). Catalysed by alcohol/geraniol dehydrogenase (NADP+): EC036_39770.
  7-Methyl-3-oxo-6-octenoyl-CoA => 5-Methylhex-4-enoyl-CoA. 7-Methyl-3-oxo-6-octenoyl-CoA + CoA <=> 5-Methylhex-4-enoyl-CoA + Acetyl-CoA (R08091, EC 2.3.1.16). Catalysed by acetyl-CoA acyltransferase: EC036_31700, EC036_42580.
  (2E)-5-Methylhexa-2,4-dienoyl-CoA => 3-Hydroxy-5-methylhex-4-enoyl-CoA. (2E)-5-Methylhexa-2,4-dienoyl-CoA + H2O <=> 3-Hydroxy-5-methylhex-4-enoyl-CoA (R08093, EC 4.2.1.17). Catalysed by enoyl-CoA hydratase: EC036_20110; 3-hydroxyacyl-CoA dehydrogenase / enoyl-CoA hydratase / 3-hydroxybutyryl-CoA epimerase: EC036_31690; 3-hydroxyacyl-CoA dehydrogenase / enoyl-CoA hydratase / 3-hydroxybutyryl-CoA epimerase / enoyl-CoA isomerase: EC036_42570.
  3-Hydroxy-5-methylhex-4-enoyl-CoA => 5-Methyl-3-oxo-4-hexenoyl-CoA. 3-Hydroxy-5-methylhex-4-enoyl-CoA + NAD+ <=> 5-Methyl-3-oxo-4-hexenoyl-CoA + NADH + H+ (R08094, EC 1.1.1.35). Catalysed by 3-hydroxyacyl-CoA dehydrogenase / enoyl-CoA hydratase / 3-hydroxybutyryl-CoA epimerase: EC036_31690; 3-hydroxyacyl-CoA dehydrogenase / enoyl-CoA hydratase / 3-hydroxybutyryl-CoA epimerase / enoyl-CoA isomerase: EC036_42570.
  5-Methyl-3-oxo-4-hexenoyl-CoA => 3-Methylcrotonyl-CoA. 5-Methyl-3-oxo-4-hexenoyl-CoA + CoA <=> 3-Methylcrotonyl-CoA + Acetyl-CoA (R08095, EC 2.3.1.16). Catalysed by acetyl-CoA acyltransferase: EC036_31700, EC036_42580.
  cis-2-Methyl-5-isopropylhexa-2,5-dienoyl-CoA => 3-Hydroxy-2,6-dimethyl-5-methylene-heptanoyl-CoA. cis-2-Methyl-5-isopropylhexa-2,5-dienoyl-CoA + H2O <=> 3-Hydroxy-2,6-dimethyl-5-methylene-heptanoyl-CoA (R06411, EC 4.2.1.17). Catalysed by enoyl-CoA hydratase: EC036_20110; 3-hydroxyacyl-CoA dehydrogenase / enoyl-CoA hydratase / 3-hydroxybutyryl-CoA epimerase: EC036_31690; 3-hydroxyacyl-CoA dehydrogenase / enoyl-CoA hydratase / 3-hydroxybutyryl-CoA epimerase / enoyl-CoA isomerase: EC036_42570.
  trans-2-Methyl-5-isopropylhexa-2,5-dienoyl-CoA => 3-Hydroxy-2,6-dimethyl-5-methylene-heptanoyl-CoA. trans-2-Methyl-5-isopropylhexa-2,5-dienoyl-CoA + H2O <=> 3-Hydroxy-2,6-dimethyl-5-methylene-heptanoyl-CoA (R06412, EC 4.2.1.17). Catalysed by enoyl-CoA hydratase: EC036_20110; 3-hydroxyacyl-CoA dehydrogenase / enoyl-CoA hydratase / 3-hydroxybutyryl-CoA epimerase: EC036_31690; 3-hydroxyacyl-CoA dehydrogenase / enoyl-CoA hydratase / 3-hydroxybutyryl-CoA epimerase / enoyl-CoA isomerase: EC036_42570.
  Nerol => cis-Citral. Nerol + NADP+ <=> cis-Citral + NADPH + H+ (R08083, EC 1.1.1.183). Catalysed by alcohol/geraniol dehydrogenase (NADP+): EC036_39770.
